One subsystem of NT5032 (franciscozorrilla/melanie_screen_GEMs), a genome-scale metabolic model of an organism or community that the file does not name: 4 reactions and 2 genes.
The model file names no subsystems; reactions are grouped by the subsystem or pathway that their identifiers have in BiGG, VMH, KEGG or MetaCyc, so a group may be only a fragment of its pathway.

1. Isoleucine transaminase, EC 2.6.1.42
   2-Oxoglutarate + L-Isoleucine ⇌ (S)-3-Methyl-2-oxopentanoate + L-Glutamate  (cytosol)
   Genes: NZ_CP075979_1_1681

2. Leucine transaminase, EC 2.6.1.67
   2-Oxoglutarate + L-Leucine ⇌ 4-Methyl-2-oxopentanoate + L-Glutamate  (cytosol)
   Genes: NZ_CP075979_1_1681

3. Valine transaminase, EC 2.6.1.6
   2-Oxoglutarate + L-Valine ⇌ 3-Methyl-2-oxobutanoate + L-Glutamate  (cytosol)
   Genes: NZ_CP075979_1_1681

4. L-threonine deaminase, EC 4.3.1.19
   L-Threonine → 2-Oxobutanoate + Ammonium  (cytosol)
   Genes: NZ_CP075979_1_1312

Genes: NZ_CP075979_1_1681, NZ_CP075979_1_1312

Subsystem: Valine, leucine, and isoleucine metabolism